Lysine biosynthesis in an organism or community that the file does not name
Subsystem of Prevotella_SEED_model (itsamit/BovineGut), a genome-scale metabolic model of an organism or community that the file does not name. It holds 8 reactions and 4 genes.
The model file names no subsystems; reactions are grouped by the subsystem or pathway that their identifiers have in BiGG, VMH, KEGG or MetaCyc, so a group may be only a fragment of its pathway.

reaction | equation | compartment | EC | gene rule | PMID
LL-2,6-Diaminoheptanedioate 2-epimerase | LL-2,6-Diaminopimelate <-> meso-2,6-Diaminopimelate | cytosol_0 | 5.1.1.7 | fig|6666666.670881.peg.2059 | -
meso-2,6-diaminoheptanedioate:NADP+ oxidoreductase (deaminating) | H2O + NADP + meso-2,6-Diaminopimelate <-> NADPH + NH3 + H+ + L-2-Amino-6-oxopimelate | cytosol_0 | 1.4.1.16 | fig|6666666.670881.peg.2153 | -
rxn03012 | L-2-Amino-6-oxopimelate <-> H2O + H+ + tetrahydrodipicolinate | cytosol_0 | 3.5.99.- | unknown gene | -
meso 2 6 diaminoheptanedioate carboxy lyase L lysine forming | H+ + meso-2,6-Diaminopimelate <-> CO2 + L-Lysine | cytosol_0 | 4.1.1.20 | fig|6666666.670881.peg.487 | -
UDP N acetylmuramoyl L alanyl D glutamate L meso 2 6 diaminoheptanedioate gamma ligase ADP forming | UDP-N-acetylmuramoyl-L-alanyl-D-glutamate + meso-2,6-Diaminopimelate + ATP -> UDP-N-acetylmuramoyl-L-alanyl-D-gamma-glutamyl-meso-2-6-diaminopimelate + Phosphate + H+ + ADP | cytosol_0 | 6.3.2.13 | unknown gene | -
UDP N acetylmuramoyl L alanyl D glutamyl meso 2 6 diaminoheptanedioate D alanyl D alanine ligaseADP forming | UDP-N-acetylmuramoyl-L-alanyl-D-gamma-glutamyl-meso-2-6-diaminopimelate + ATP + Ala-Ala -> Phosphate + ADP + UDP-N-acetylmuramoyl-L-alanyl-D-glutamyl-6-carboxy-L-lysyl-D-alanyl- D-alanine + H+ | cytosol_0 | 6.3.2.10, 6.3.2.15 | unknown gene | -
LL-2,6-diaminoheptanedioate:2-oxoglutarate aminotransferase | 2-Oxoglutarate + LL-2,6-Diaminopimelate -> H2O + L-Glutamate + H+ + tetrahydrodipicolinate | cytosol_0 | 2.6.1.83 | fig|6666666.670881.peg.2078 | -
2,3,4,5-Tetrahydrodipicolinate:NADP+ oxidoreductase | NADPH + Dihydrodipicolinate + H+ -> tetrahydrodipicolinate + NADP | cytosol_0 | 1.3.1.26 | unknown gene | -